Pathway: Fatty acid metabolism - Tuanshanicoccus yangjingiae
KEGG pathway tya01212
Organism: Tuanshanicoccus yangjingiae (Prokaryotes > Bacteria > Bacilli > Tuanshanicoccus)
Genes are placed on KEGG's reference pathway by orthology. The organism may not use every step.
Only part of this genome's gene assignments is listed here.
Class: Pathway map

## Reactions
* Acetyl-[acyl-carrier protein] + Malonyl-[acyl-carrier protein] => Acetoacetyl-[acp]. Acetyl-[acyl-carrier protein] + Malonyl-[acyl-carrier protein] <=> Acetoacetyl-[acp] + CO2 + Acyl-carrier protein (R04355, EC 2.3.1.179). Catalysed by 3-oxoacyl-[acyl-carrier-protein] synthase II: fabF (JDW14_05490).
* Butyryl-[acp] + Malonyl-[acyl-carrier protein] => 3-Oxohexanoyl-[acp]. Butyryl-[acp] + Malonyl-[acyl-carrier protein] <=> 3-Oxohexanoyl-[acp] + CO2 + Acyl-carrier protein (R04952, EC 2.3.1.179). Catalysed by 3-oxoacyl-[acyl-carrier-protein] synthase II: fabF.
* Hexanoyl-[acp] + Malonyl-[acyl-carrier protein] => 3-Oxooctanoyl-[acp]. Hexanoyl-[acp] + Malonyl-[acyl-carrier protein] <=> 3-Oxooctanoyl-[acp] + CO2 + Acyl-carrier protein (R04957, EC 2.3.1.179). Catalysed by 3-oxoacyl-[acyl-carrier-protein] synthase II: fabF.
* Octanoyl-[acp] + Malonyl-[acyl-carrier protein] => 3-Oxodecanoyl-[acp]. Octanoyl-[acp] + Malonyl-[acyl-carrier protein] <=> 3-Oxodecanoyl-[acp] + CO2 + Acyl-carrier protein (R04960, EC 2.3.1.179). Catalysed by 3-oxoacyl-[acyl-carrier-protein] synthase II: fabF.
* Decanoyl-[acp] + Malonyl-[acyl-carrier protein] => 3-Oxododecanoyl-[acp]. Decanoyl-[acp] + Malonyl-[acyl-carrier protein] <=> 3-Oxododecanoyl-[acp] + CO2 + Acyl-carrier protein (R04963, EC 2.3.1.179). Catalysed by 3-oxoacyl-[acyl-carrier-protein] synthase II: fabF.
* Dodecanoyl-[acyl-carrier protein] + Malonyl-[acyl-carrier protein] => 3-Oxotetradecanoyl-[acp]. Dodecanoyl-[acyl-carrier protein] + Malonyl-[acyl-carrier protein] <=> 3-Oxotetradecanoyl-[acp] + CO2 + Acyl-carrier protein (R04726, EC 2.3.1.179). Catalysed by 3-oxoacyl-[acyl-carrier-protein] synthase II: fabF.
* Tetradecanoyl-[acp] + Malonyl-[acyl-carrier protein] => 3-Oxohexadecanoyl-[acp]. Tetradecanoyl-[acp] + Malonyl-[acyl-carrier protein] <=> 3-Oxohexadecanoyl-[acp] + CO2 + Acyl-carrier protein (R04968, EC 2.3.1.179). Catalysed by 3-oxoacyl-[acyl-carrier-protein] synthase II: fabF.
* Acetyl-CoA => Malonyl-CoA. ATP + Acetyl-CoA + HCO3- <=> ADP + Orthophosphate + Malonyl-CoA (R00742, EC 6.4.1.2). Catalysed by acetyl-CoA carboxylase, biotin carboxylase subunit: accC (JDW14_05475), accC (JDW14_06590); acetyl-CoA carboxylase biotin carboxyl carrier protein: accB (JDW14_05485), accB (JDW14_06595).
* Hexadecanoyl-[acp] => 3-Oxostearoyl-[acp]. Hexadecanoyl-[acp] + Malonyl-[acyl-carrier protein] <=> 3-Oxostearoyl-[acp] + Acyl-carrier protein + CO2 (R07762, EC 2.3.1.179). Catalysed by 3-oxoacyl-[acyl-carrier-protein] synthase II: fabF.

## Modules complete in this genome
* Fatty acid biosynthesis, elongation (M00083)
